Other glycan degradation - Klebsiella pneumoniae subsp. pneumoniae KPR0928
KEGG pathway kpq00511
Organism: Klebsiella pneumoniae subsp. pneumoniae KPR0928 (Prokaryotes > Bacteria > Enterobacteria > Klebsiella)
Projected from a reference pathway through KEGG orthologs, so not all of it need apply to this organism.
Class: Metabolism > Glycan biosynthesis and metabolism

Genes:
* lacZ (KPR0928_12625): beta-D-galactosidase [K01190; EC 3.2.1.23]
